Peptidoglycan biosynthesis - Yersinia pseudotuberculosis IP 32953 (serotype 1)
KEGG pathway ypo00550
Organism: Yersinia pseudotuberculosis IP 32953 (serotype 1) (Prokaryotes > Bacteria > Enterobacteria > Yersinia)
The steps and any description are KEGG's general ones. This genome's genes are matched to them by orthology.
Class: Metabolism > Glycan biosynthesis and metabolism

Peptidoglycan is a macromolecule made of long aminosugar strands cross-linked by short peptides. It forms the cell wall in bacteria surrounding the cytoplasmic membrane. The glycan strands are typically comprised of repeating N-acetylglucosamine (GlcNAc) and N-acetylmuramic acid (MurNAc) disaccharides. Each MurNAc is linked to a peptide of three to five amino acid residues. Disaccharide subunits are first assembled on the cytoplasmic side of the bacterial membrane on a polyisoprenoid anchor (lipid I and II). Polymerization of disaccharide subunits by transglycosylases and cross-linking of glycan strands by transpeptidases occur on the other side of the membrane. Bacterial cell wall biosynthesis inhibitors form a major class of antibiotics.

Reactions:
  UDP-N-acetyl-alpha-D-glucosamine => UDP-N-acetyl-3-(1-carboxyvinyl)-D-glucosamine. Phosphoenolpyruvate + UDP-N-acetyl-alpha-D-glucosamine <=> UDP-N-acetyl-3-(1-carboxyvinyl)-D-glucosamine + Orthophosphate (R00660, EC 2.5.1.7). Catalysed by UDP-N-acetylglucosamine 1-carboxyvinyltransferase: murA (BZ17_3088).
  UDP-N-acetyl-3-(1-carboxyvinyl)-D-glucosamine => UDP-N-acetylmuramate. UDP-N-acetylmuramate + NAD+ <=> UDP-N-acetyl-3-(1-carboxyvinyl)-D-glucosamine + NADH + H+ (R03191, EC 1.3.1.98). Catalysed by UDP-N-acetylmuramate dehydrogenase: murB (BZ17_2306).
  UDP-N-acetylmuramate => UDP-N-acetylmuramoyl-L-alanine. ATP + UDP-N-acetylmuramate + L-Alanine <=> ADP + Orthophosphate + UDP-N-acetylmuramoyl-L-alanine (R03193, EC 6.3.2.8). Catalysed by UDP-N-acetylmuramate--alanine ligase: murC (BZ17_1866).
  UDP-N-acetylmuramoyl-L-alanine => UDP-N-acetylmuramoyl-L-alanyl-D-glutamate. ATP + UDP-N-acetylmuramoyl-L-alanine + D-Glutamate <=> ADP + Orthophosphate + UDP-N-acetylmuramoyl-L-alanyl-D-glutamate (R02783, EC 6.3.2.9). Catalysed by UDP-N-acetylmuramoylalanine--D-glutamate ligase: murD (BZ17_1869).
  UDP-N-acetylmuramoyl-L-alanyl-gamma-D-glutamyl-L-lysine + D-Alanyl-D-alanine => UDPMurNAc(oyl-L-Ala-D-gamma-Glu-L-Lys-D-Ala-D-Ala). ATP + UDP-N-acetylmuramoyl-L-alanyl-gamma-D-glutamyl-L-lysine + D-Alanyl-D-alanine <=> ADP + Orthophosphate + UDPMurNAc(oyl-L-Ala-D-gamma-Glu-L-Lys-D-Ala-D-Ala) (R04573, EC 6.3.2.10). Catalysed by UDP-N-acetylmuramoyl-tripeptide--D-alanyl-D-alanine ligase: murF (BZ17_1871).
  UDPMurNAc(oyl-L-Ala-D-gamma-Glu-L-Lys-D-Ala-D-Ala) + di-trans,poly-cis-Undecaprenyl phosphate => MurAc(oyl-L-Ala-D-gamma-Glu-L-Lys-D-Ala-D-Ala)-diphospho-undecaprenol. UDPMurNAc(oyl-L-Ala-D-gamma-Glu-L-Lys-D-Ala-D-Ala) + di-trans,poly-cis-Undecaprenyl phosphate <=> UMP + MurAc(oyl-L-Ala-D-gamma-Glu-L-Lys-D-Ala-D-Ala)-diphospho-undecaprenol (R05629, EC 2.7.8.13). Catalysed by phospho-N-acetylmuramoyl-pentapeptide-transferase: mraY (BZ17_1870).
  MurAc(oyl-L-Ala-D-gamma-Glu-L-Lys-D-Ala-D-Ala)-diphospho-undecaprenol => Undecaprenyl-diphospho-N-acetylmuramoyl-(N-acetylglucosamine)-L-alanyl-gamma-D-glutamyl-L-lysyl-D-alanyl-D-alanine. MurAc(oyl-L-Ala-D-gamma-Glu-L-Lys-D-Ala-D-Ala)-diphospho-undecaprenol + UDP-N-acetyl-alpha-D-glucosamine <=> Undecaprenyl-diphospho-N-acetylmuramoyl-(N-acetylglucosamine)-L-alanyl-gamma-D-glutamyl-L-lysyl-D-alanyl-D-alanine + UDP (R05662, EC 2.4.1.227). Catalysed by UDP-N-acetylglucosamine--N-acetylmuramyl-(pentapeptide) pyrophosphoryl-undecaprenol N-acetylglucosamine transferase: murG (BZ17_1867).
  UDP-N-acetylmuramoyl-L-alanyl-D-glutamate => UDP-N-acetylmuramoyl-L-alanyl-gamma-D-glutamyl-meso-2,6-diaminopimelate. ATP + UDP-N-acetylmuramoyl-L-alanyl-D-glutamate + meso-2,6-Diaminoheptanedioate <=> ADP + Orthophosphate + UDP-N-acetylmuramoyl-L-alanyl-gamma-D-glutamyl-meso-2,6-diaminopimelate (R02788, EC 6.3.2.13). Catalysed by UDP-N-acetylmuramoyl-L-alanyl-D-glutamate--2,6-diaminopimelate ligase: murE (BZ17_1872).
  UDP-N-acetylmuramoyl-L-alanyl-gamma-D-glutamyl-meso-2,6-diaminopimelate + D-Alanyl-D-alanine => UDP-N-acetylmuramoyl-L-alanyl-D-glutamyl-6-carboxy-L-lysyl-D-alanyl-D-alanine. ATP + UDP-N-acetylmuramoyl-L-alanyl-gamma-D-glutamyl-meso-2,6-diaminopimelate + D-Alanyl-D-alanine <=> ADP + Orthophosphate + UDP-N-acetylmuramoyl-L-alanyl-D-glutamyl-6-carboxy-L-lysyl-D-alanyl-D-alanine (R04617, EC 6.3.2.10). Catalysed by UDP-N-acetylmuramoyl-tripeptide--D-alanyl-D-alanine ligase: murF.
  UDP-N-acetylmuramoyl-L-alanyl-D-glutamyl-6-carboxy-L-lysyl-D-alanyl-D-alanine + di-trans,poly-cis-Undecaprenyl phosphate => Undecaprenyl-diphospho-N-acetylmuramoyl-L-alanyl-D-glutamyl-meso-2,6-diaminopimeloyl-D-alanyl-D-alanine. UDP-N-acetylmuramoyl-L-alanyl-D-glutamyl-6-carboxy-L-lysyl-D-alanyl-D-alanine + di-trans,poly-cis-Undecaprenyl phosphate <=> UMP + Undecaprenyl-diphospho-N-acetylmuramoyl-L-alanyl-D-glutamyl-meso-2,6-diaminopimeloyl-D-alanyl-D-alanine (R05630, EC 2.7.8.13). Catalysed by phospho-N-acetylmuramoyl-pentapeptide-transferase: mraY.
  Undecaprenyl-diphospho-N-acetylmuramoyl-L-alanyl-D-glutamyl-meso-2,6-diaminopimeloyl-D-alanyl-D-alanine => Undecaprenyl-diphospho-N-acetylmuramoyl-(N-acetylglucosamine)-L-alanyl-D-glutamyl-meso-2,6-diaminopimeloyl-D-alanyl-D-alanine. Undecaprenyl-diphospho-N-acetylmuramoyl-L-alanyl-D-glutamyl-meso-2,6-diaminopimeloyl-D-alanyl-D-alanine + UDP-N-acetyl-alpha-D-glucosamine <=> Undecaprenyl-diphospho-N-acetylmuramoyl-(N-acetylglucosamine)-L-alanyl-D-glutamyl-meso-2,6-diaminopimeloyl-D-alanyl-D-alanine + UDP (R05032, EC 2.4.1.227). Catalysed by UDP-N-acetylglucosamine--N-acetylmuramyl-(pentapeptide) pyrophosphoryl-undecaprenol N-acetylglucosamine transferase: murG.
  UDP-N-acetyl-3-(1-carboxyvinyl)-D-glucosamine => UDP-N-acetylmuramate. UDP-N-acetylmuramate + NADP+ <=> UDP-N-acetyl-3-(1-carboxyvinyl)-D-glucosamine + NADPH + H+ (R03192, EC 1.3.1.98). Catalysed by UDP-N-acetylmuramate dehydrogenase: murB.
  D-Alanine <=> D-Alanyl-D-alanine. ATP + 2 D-Alanine <=> ADP + Orthophosphate + D-Alanyl-D-alanine (R01150, EC 6.3.2.4). Catalysed by D-alanine-D-alanine ligase: BZ17_1865.
  trans,trans-Farnesyl diphosphate => di-trans,poly-cis-Undecaprenyl diphosphate. trans,trans-Farnesyl diphosphate + 8 Isopentenyl diphosphate <=> di-trans,poly-cis-Undecaprenyl diphosphate + 8 Diphosphate (R06447, EC 2.5.1.31). Catalysed by undecaprenyl diphosphate synthase: uppS (BZ17_3623).
  di-trans,poly-cis-Undecaprenyl diphosphate => di-trans,poly-cis-Undecaprenyl phosphate. di-trans,poly-cis-Undecaprenyl diphosphate + H2O <=> di-trans,poly-cis-Undecaprenyl phosphate + Orthophosphate (R05627, EC 3.6.1.27). Catalysed by undecaprenyl-diphosphatase: uppP (BZ17_3196); undecaprenyl-diphosphatase: BZ17_1164.

Other genes on the map:
  mtgA (BZ17_3105): monofunctional biosynthetic peptidoglycan transglycosylase [K03814; EC 2.4.99.28]
  BZ17_2830: penicillin-binding, 1A family protein [K05366; EC 2.4.99.28, 3.4.16.4]
  mrcB (BZ17_1817): penicillin-binding protein 1B [K05365; EC 2.4.99.28, 3.4.16.4]
  pbpC (BZ17_1476): penicillin-binding protein 1C [K05367; EC 2.4.99.28]
  ftsW (BZ17_1868): cell division protein FtsW [K03588; EC 2.4.99.28]
  mrdB (BZ17_1447): rod shape-determining protein RodA [K05837; EC 2.4.99.28]
  mrdA (BZ17_1446): penicillin-binding protein 2 [K05515; EC 3.4.16.4]
  ftsI (BZ17_1873): peptidoglycan synthase ftsI [K03587; EC 3.4.16.4]
  dacC (BZ17_1168): D-alanyl-D-alanine carboxypeptidase dacC [K07258; EC 3.4.16.4]
  dacA (BZ17_1449): D-alanyl-D-alanine carboxypeptidase dacA [K07258; EC 3.4.16.4]
  dacB (BZ17_2095): D-alanyl-D-alanine carboxypeptidase/D-alanyl-D-alanine-endopeptidase [K07259; EC 3.4.16.4, 3.4.21.-]
